One subsystem of AGORA2 Pseudomonas stutzeri NF13, a genome-scale metabolic model of Pseudomonas stutzeri NF13, version 2.01: 5 reactions and 12 genes.
Reactions are grouped by the subsystem they have in other AGORA2 strains.

reaction | equation | compartment | EC | gene rule | PMID
Arogenate dehydrogenase (NAD+) | L-Arogenate + Nicotinamide adenine dinucleotide <-> Carbon dioxide + Nicotinamide adenine dinucleotide - reduced + L-tyrosine | cytoplasm | 1.3.1.43 | 1212548.4.3254_23.peg | -
Tyrosine Transaminase | 2-Oxoglutarate + L-tyrosine <-> 3-(4-hydroxyphenyl)pyruvate + L-glutamate | cytoplasm | 2.6.1.1, 2.6.1.5, 2.6.1.57, 2.6.1.9 | 1212548.4.105_21.peg or 1212548.4.1091_16.peg or 1212548.4.1365_21.peg or 1212548.4.2184_21.peg or 1212548.4.2815_21.peg or 1212548.4.3253_17.peg or 1212548.4.3478_20.peg or 1212548.4.36_21.peg or 1212548.4.377_21.peg | -
4-Hydroxyphenylpyruvate:Oxygen Oxidoreductase | 3-(4-hydroxyphenyl)pyruvate + O2 -> Carbon dioxide + homogentisate | cytoplasm | 1.13.11.27 | B381_RS14935 | -
prephenate dehydrogenase | Nicotinamide adenine dinucleotide + Prephenate -> 3-(4-hydroxyphenyl)pyruvate + Carbon dioxide + Nicotinamide adenine dinucleotide - reduced | cytoplasm | 1.3.1.12 | 1212548.4.3254_23.peg | -
PrephenateNADP+ oxidoreductase(decarboxylating) | Nicotinamide adenine dinucleotide phosphate + Prephenate -> 3-(4-hydroxyphenyl)pyruvate + Carbon dioxide + Nicotinamide adenine dinucleotide phosphate - reduced | cytoplasm | 1.3.1.13 | B381_RS16395 | -

Genes: B381_RS14935, 1212548.4.3254_23.peg, B381_RS16395, 1212548.4.105_21.peg, 1212548.4.1091_16.peg, 1212548.4.1365_21.peg, 1212548.4.2184_21.peg, 1212548.4.2815_21.peg, 1212548.4.3253_17.peg, 1212548.4.3478_20.peg, 1212548.4.36_21.peg, 1212548.4.377_21.peg

Subsystem: Tyrosine metabolism